AGORA2 Escherichia coli KTE156: Methane metabolism
Organism: Escherichia coli KTE156
5 reactions and 6 genes.

reaction | equation | compartment | EC | gene rule | PMID
6-phospho-3-hexuloisomerase | D-arabino-6-Phospho-hex-3-ulose ⇌ D-Fructose 6-phosphate | cytosol | 5.3.1.27 | A31A_RS02060 or WP_001149591.1 | -
alpha,beta-Dihydroxyethyl-TPP:formaldehyde glycolaldehydetransferase | alpha,beta-Dihydroxyethyl-ThDP + formaldehyde ⇌ glycerone + H+ + Thiamine diphosphate | cytosol | - | WP_000006797.1 | -
D-Xylulose-5-phosphate:formaldehyde glycolaldehydetransferase | formaldehyde + D-xylulose 5-phosphate(2-) ⇌ glycerone + Glyceraldehyde 3-phosphate | cytosol | - | WP_000006797.1 | -
formaldehyde dehydrogenase | hydroxymethylglutathione + NAD+ ⇌ S-formylglutathionate(1-) + H+ + NADH | cytosol | 1.1.1, 1.1.1.284 | A31A_RS17605 or WP_000842100.1 | -
S-(hydroxymethyl)glutathione:NADP+ oxidoreductase | S-(hydroxymethyl)glutathione(1-) + NADP+ ⇌ S-formylglutathionate(1-) + H+ + NADPH | cytosol | 1.1.1.284 | WP_000646173.1 or (A31A_RS17605 or WP_000842100.1) | -

Genes: A31A_RS02060, WP_001149591.1, WP_000006797.1, A31A_RS17605, WP_000842100.1, WP_000646173.1